Organism: Saccharomyces cerevisiae S288C
Source: YMDB

Reactions of these enzymes among the pathway's metabolites:
1. PA(10:0/10:0) + Hydrogen Ion + Cytidine triphosphate => Pyrophosphate + CDP-DG(10:0/10:0); enzyme: Phosphatidate cytidylyltransferase (CDS1), Phosphatidate cytidylyltransferase, mitochondrial (TAM41)
2. CDP-DG(10:0/10:0) + Glycerol 3-phosphate => PGP(10:0/10:0) + hydron + Cytidine monophosphate; enzyme: CDP-diacylglycerol--glycerol-3-phosphate 3-phosphatidyltransferase (PGS1)
3. PGP(10:0/10:0) + water => phosphate + PG(10:0/10:0); enzyme: Phosphatidylglycerophosphatase GEP4, mitochondrial (GEP4)
4. PG(10:0/10:0) + CDP-DG(18:0/26:1(9Z)) => Cytidine monophosphate + Hydrogen Ion + CL(10:0/10:0/18:0/26:1(9Z)); enzyme: Cardiolipin synthase (CRD1)
5. CL(10:0/10:0/18:0/26:1(9Z)) => 1-MLCL(0:0/10:0/10:0/18:0); enzyme: Cld1p (N1P9W4)
6. 2-MLCL(10:0/10:0/18:0/0:0) => CL(10:0/10:0/18:0/26:1(9Z)); enzyme: Taz1p (N1NWI7)

Proteins:
Probable 1-acyl-sn-glycerol-3-phosphate acyltransferase (SLC1, YDL052C, P33333); Glycerol-3-phosphate O-acyltransferase 1 (GPT1, YBL011W, P32784); Glycerol-3-phosphate O-acyltransferase 2 (GPT2, YKR067W, P36148); Lysophospholipid acyltransferase (ALE1, YOR175C, Q08548); CDP-diacylglycerol--glycerol-3-phosphate 3-phosphatidyltransferase (PGS1, YCL004W, P25578); Phosphatidate cytidylyltransferase (CDS1, YBR029C, P38221); Cardiolipin synthase (CRD1, YDL142C, Q07560); Lipase 5 (TGL5, YOR081C, Q12043); Lipase 4 (TGL4, YKR089C, P36165); Phosphatidylglycerophosphatase GEP4, mitochondrial (GEP4, YHR100C, P38812); Taz1p (N1NWI7); Cld1p (N1P9W4); Mitochondrial distribution and morphology protein 35 (MDM35, YKL053C-A, O60200); Mitochondrial distribution and morphology protein 10 (MDM10, YAL010C, P18409); Maintenance of mitochondrial morphology protein 1 (MMM1, YLL006W, P41800); Mitochondrial distribution and morphology protein 34 (MDM34, YGL219C, P53083); Phosphatidate cytidylyltransferase, mitochondrial (TAM41, YGR046W, P53230); Protein UPS1, mitochondrial (UPS1, YLR193C, Q05776); Lysophosphatidic acid:oleoyl-CoA acyltransferase 1 (LOA1, YPR139C, Q06508); Mitochondrial distribution and morphology protein 12 (MDM12, YOL009C, Q92328)

Metabolites:
Coenzyme A; Glycerol 3-phosphate; Pyrophosphate; LPA(16:0/0:0); Cytidine triphosphate; Palmityl-CoA; Dihydroxyacetone phosphate; Cytidine monophosphate; NADPH; NADP; hexadec-2-enoyl-CoA; palmitoyl-CoA; hydron; water; phosphate; PA(16:0/16:1(9Z)); CL(10:0/10:0/18:0/26:1(9Z)); 1-MLCL(0:0/10:0/10:0/18:0); 2-MLCL(10:0/10:0/18:0/0:0); CDP-DG(10:0/10:0); CDP-DG(18:0/26:1(9Z)); PA(10:0/10:0); Glycerone phosphate; PG(10:0/10:0); PGP(10:0/10:0)

Pathway: Cardiolipin Biosynthesis CL(10:0/10:0/18:0/26:1(9Z)) (PW003590)